One subsystem of Skeletal Muscle ['T3(81416)'] (ACabbia/tissueModels-distance), a genome-scale metabolic model of an organism or community that the file does not name: 8 reactions and 100 genes.
The model file names no subsystems; reactions are grouped by the subsystem or pathway that their identifiers have in BiGG, VMH, KEGG or MetaCyc, so a group may be only a fragment of its pathway.

reaction | equation | compartment | EC | gene rule | PMID
inorganic diphosphatase | H2O + diphosphate(3-) -> H+ + 2 phosphate | mitochondrion | 3.6.1.1 | HGNC:28883 | -
thioredoxin reductase (NADPH) | H+ + NADPH(4-) + thioredoxin disulfide -> NADP(3-) + thioredoxin | cytoplasm | 1.6.4.5, 1.8.1.9 | HGNC:12437 | -
ATP synthase (four protons for one ATP) | ADP(3-) [mitochondrion] + 4 H+ [mitochondrial intermembrane space] + phosphate [mitochondrion] -> ATP(4-) [mitochondrion] + H2O [mitochondrion] + 3 H+ [mitochondrion] | several | 3.6.3.14 | (HGNC:13213 and HGNC:14247 and HGNC:18799 and HGNC:8016 and HGNC:823 and HGNC:830 and HGNC:833 and HGNC:837 and HGNC:838 and HGNC:840 and HGNC:842 and HGNC:845 and HGNC:846 and HGNC:847 and HGNC:848 and HGNC:850) or (HGNC:14247 and HGNC:8016 and HGNC:823 and HGNC:830 and HGNC:833 and HGNC:837 and HGNC:838 and HGNC:840 and HGNC:841 and HGNC:845 and HGNC:846 and HGNC:847 and HGNC:848) or (HGNC:14247 and HGNC:8016 and HGNC:823 and HGNC:830 and HGNC:833 and HGNC:837 and HGNC:838 and HGNC:840 and HGNC:842 and HGNC:845 and HGNC:846 and HGNC:847 and HGNC:848) or (HGNC:14247 and HGNC:8016 and HGNC:823 and HGNC:830 and HGNC:833 and HGNC:837 and HGNC:838 and HGNC:840 and HGNC:843 and HGNC:845 and HGNC:846 and HGNC:847 and HGNC:848) | -
Complex II reaction for respiratory chain | FADH2(2-) + coenzyme Q10 -> FAD + ubiquinol-10 | mitochondrion | - | (HGNC:3481 and HGNC:3482 and HGNC:3483) or (HGNC:3481 and HGNC:3482) | -
ubiquinol-6 cytochrome c reductase, Complex III | 2 ferricytochrome c [mitochondrion] + 2 H+ [mitochondrion] + ubiquinol-10 [mitochondrion] -> 2 ferrocytochrome c [mitochondrion] + 4 H+ [mitochondrial intermembrane space] + coenzyme Q10 [mitochondrion] | several | - | HGNC:12582 and HGNC:12585 and HGNC:12586 and HGNC:12587 and HGNC:12590 and HGNC:2579 and HGNC:29594 and HGNC:30862 and HGNC:30863 and HGNC:7427 | -
cytochrome c oxidase, mitochondrial Complex IV | 4 ferrocytochrome c [mitochondrion] + 7.9 H+ [mitochondrion] + dioxygen [mitochondrion] -> 4 ferricytochrome c [mitochondrion] + 2 H2O [mitochondrion] + 4 H+ [mitochondrial intermembrane space] | several | - | HGNC:16232 and HGNC:2265 and HGNC:2267 and HGNC:2269 and HGNC:2277 and HGNC:2279 and HGNC:2280 and HGNC:2285 and HGNC:2287 and HGNC:2288 and HGNC:2289 and HGNC:2291 and HGNC:2292 and HGNC:2294 and HGNC:24380 and HGNC:24381 and HGNC:24382 and HGNC:7419 and HGNC:7421 and HGNC:7422 | -
NADH dehydrogenase, mitochondrial | 5 H+ [mitochondrion] + NADH(2-) [mitochondrion] + coenzyme Q10 [mitochondrion] -> 4 H+ [mitochondrial intermembrane space] + NAD(1-) [mitochondrion] + ubiquinol-10 [mitochondrion] | several | - | (HGNC:17194 and HGNC:20371 and HGNC:20372 and HGNC:23987 and HGNC:30242 and HGNC:7455 and HGNC:7456 and HGNC:7458 and HGNC:7459 and HGNC:7460 and HGNC:7461 and HGNC:7462 and HGNC:7683 and HGNC:7684 and HGNC:7685 and HGNC:7686 and HGNC:7687 and HGNC:7688 and HGNC:7690 and HGNC:7691 and HGNC:7692 and HGNC:7693 and HGNC:7694 and HGNC:7695 and HGNC:7696 and HGNC:7697 and HGNC:7698 and HGNC:7699 and HGNC:7700 and HGNC:7701 and HGNC:7702 and HGNC:7703 and HGNC:7704 and HGNC:7705 and HGNC:7706 and HGNC:7707 and HGNC:7708 and HGNC:7710 and HGNC:7711 and HGNC:7712 and HGNC:7713 and HGNC:7714 and HGNC:7715 and HGNC:7716 and HGNC:7717 and HGNC:7719) or (HGNC:17194 and HGNC:20371 and HGNC:23987 and HGNC:30242 and HGNC:7455 and HGNC:7456 and HGNC:7458 and HGNC:7459 and HGNC:7460 and HGNC:7461 and HGNC:7462 and HGNC:7683 and HGNC:7684 and HGNC:7685 and HGNC:7686 and HGNC:7687 and HGNC:7688 and HGNC:7690 and HGNC:7691 and HGNC:7692 and HGNC:7693 and HGNC:7694 and HGNC:7695 and HGNC:7696 and HGNC:7697 and HGNC:7698 and HGNC:7699 and HGNC:7700 and HGNC:7701 and HGNC:7702 and HGNC:7703 and HGNC:7704 and HGNC:7705 and HGNC:7706 and HGNC:7707 and HGNC:7708 and HGNC:7710 and HGNC:7711 and HGNC:7712 and HGNC:7713 and HGNC:7714 and HGNC:7715 and HGNC:7716 and HGNC:7717 and HGNC:7719) | -
sn-Glycerol-3-phosphate:(acceptor) 2-oxidoreductase Glycerophospholipid metabolism EC:1.1.5.3 | sn-glycerol 3-phosphate(2-) + coenzyme Q10 -> glycerone phosphate(2-) + ubiquinol-10 | mitochondrion | - | HGNC:4456 | -

Genes: HGNC:28883, HGNC:12437, HGNC:3481, HGNC:3482, HGNC:3483, HGNC:13213, HGNC:14247, HGNC:18799, HGNC:8016, HGNC:823, HGNC:830, HGNC:833, HGNC:837, HGNC:838, HGNC:840, HGNC:842, HGNC:845, HGNC:846, HGNC:847, HGNC:848, HGNC:850, HGNC:841, HGNC:843, HGNC:12582, HGNC:12585, HGNC:12586, HGNC:12587, HGNC:12590, HGNC:2579, HGNC:29594, HGNC:30862, HGNC:30863, HGNC:7427, HGNC:17194, HGNC:20371, HGNC:20372, HGNC:23987, HGNC:30242, HGNC:7455, HGNC:7456, HGNC:7458, HGNC:7459, HGNC:7460, HGNC:7461, HGNC:7462, HGNC:7683, HGNC:7684, HGNC:7685, HGNC:7686, HGNC:7687, HGNC:7688, HGNC:7690, HGNC:7691, HGNC:7692, HGNC:7693, HGNC:7694, HGNC:7695, HGNC:7696, HGNC:7697, HGNC:7698, HGNC:7699, HGNC:7700, HGNC:7701, HGNC:7702, HGNC:7703, HGNC:7704, HGNC:7705, HGNC:7706, HGNC:7707, HGNC:7708, HGNC:7710, HGNC:7711, HGNC:7712, HGNC:7713, HGNC:7714, HGNC:7715, HGNC:7716, HGNC:7717, HGNC:7719, HGNC:4456, HGNC:16232, HGNC:2265, HGNC:2267, HGNC:2269, HGNC:2277, HGNC:2279, HGNC:2280, HGNC:2285, HGNC:2287, HGNC:2288, HGNC:2289, HGNC:2291, HGNC:2292, HGNC:2294, HGNC:24380, HGNC:24381, HGNC:24382, HGNC:7419, HGNC:7421, HGNC:7422

Subsystem: Oxidative Phosphorylation